Lreu_TMW1_112 (Lactobacillus_reuteri_MM41A_GEM): tRNA charging
Organism: Limosilactobacillus reuteri
19 reactions and 24 genes.
The model file names no subsystems; reactions are grouped by the subsystem or pathway that their identifiers have in BiGG, VMH, KEGG or MetaCyc, so a group may be only a fragment of its pathway.

- L-Alanine + ATP + TRNA(Ala) => L-Alanyl-tRNA(Ala) + AMP + H+ + Diphosphate in the cytosol. Alanyl tRNA synthetase (EC 6.1.1.7), encoded by HF82_RS02460.
- L-Arginine + ATP + TRNA(Arg) => AMP + L-Arginyl-tRNA(Arg) + H+ + Diphosphate in the cytosol. Arginyl tRNA synthetase (EC 6.1.1.19), encoded by HF82_RS03595.
- L-Asparagine + ATP + TRNA Asn C10H17O10PR2 => AMP + L-Asparaginyl-tRNA(Asn) + H+ + Diphosphate in the cytosol. Asparaginyl tRNA synthetase (EC 6.1.1.22), encoded by HF82_RS09235 or lp_0956_missing.
- L-Aspartate + ATP + TRNA(Asp) => AMP + L-Aspartyl-tRNA(Asp) + H+ + Diphosphate in the cytosol. Aspartyl tRNA synthetase (EC 6.1.1.12, 6.1.1.23), encoded by HF82_RS04890.
- ATP + L-Cysteine + TRNA(Cys) => AMP + L-Cysteinyl-tRNA(Cys) + H+ + Diphosphate in the cytosol. Cysteinyl tRNA synthetase (EC 6.1.1.15, 6.1.1.16), encoded by HF82_RS01300.
- ATP + Glycine + TRNA(Gly) => AMP + Glycyl-tRNA(Gly) + H+ + Diphosphate in the cytosol. Glycyl tRNA synthetase (EC 6.1.1.14), encoded by HF82_RS04970 and HF82_RS04965.
- ATP + L-Histidine + TRNA(His) => AMP + H+ + L-Histidyl-tRNA(His) + Diphosphate in the cytosol. Histidyl tRNA synthetase (EC 6.1.1.21), encoded by lp_2561_missing or HF82_RS09045.
- ATP + L-Isoleucine + TRNA(Ile) => AMP + H+ + L-Isoleucyl-tRNA(Ile) + Diphosphate in the cytosol. Isoleucyl tRNA synthetase (EC 6.1.1.5), encoded by LLMG_RS10255_missing.
- ATP + L-Leucine + TRNA(Leu) => AMP + H+ + L-Leucyl-tRNA(Leu) + Diphosphate in the cytosol. Leucyl tRNA synthetase (EC 6.1.1.4), encoded by HF82_RS03740.
- ATP + L-Lysine + TRNA(Lys) => AMP + H+ + L-Lysine-tRNA (Lys) + Diphosphate in the cytosol. Lysyl tRNA synthetase (EC 6.1.1.6), encoded by HF82_RS00920.
- ATP + L-Methionine + TRNA(Met) => AMP + H+ + L-Methionyl-tRNA (Met) + Diphosphate in the cytosol. Methionyl tRNA synthetase (EC 6.1.1.10), encoded by HF82_RS00630.
- 10-Formyltetrahydrofolate + L-Methionyl-tRNA (Met) => N-Formylmethionyl-tRNA + 5,6,7,8-Tetrahydrofolate in the cytosol. Methionyl tRNA formyltransferase (EC 2.1.2.9), encoded by HF82_RS03095.
- ATP + L-Phenylalanine + TRNA(Phe) => AMP + H+ + L-Phenylalanyl-tRNA(Phe) + Diphosphate in the cytosol. Phenylalanyl tRNA synthetase (EC 6.1.1.20), encoded by HF82_RS03330 and HF82_RS03325.
- ATP + L-Proline + TRNA(Pro) => AMP + H+ + Diphosphate + L-Prolyl-tRNA(Pro) in the cytosol. Prolyl tRNA synthetase (EC 6.1.1.15), encoded by HF82_RS04485.
- ATP + L-Serine + TRNA(Ser) => AMP + H+ + Diphosphate + L-Seryl-tRNA(Ser) in the cytosol. Seryl tRNA synthetase (EC 6.1.1.11), encoded by HF82_RS00100 or lp_0501_missing.
- ATP + L-Threonine + TRNA(Thr) => AMP + H+ + Diphosphate + L-Threonyl-tRNA(Thr) in the cytosol. Threonyl tRNA synthetase (EC 6.1.1.3), encoded by HF82_RS09120.
- ATP + TRNA(Trp) + L-Tryptophan => AMP + H+ + Diphosphate + L-Tryptophanyl-tRNA(Trp) in the cytosol. Tryptophanyl tRNA synthetase (EC 6.1.1.2), encoded by HF82_RS00600.
- ATP + TRNA(Tyr) + L-Tyrosine => AMP + H+ + Diphosphate + L-Tyrosyl-tRNA(Tyr) in the cytosol. Tyrosyl tRNA synthetase (EC 6.1.1.1), encoded by HF82_RS00350.
- ATP + TRNA(Val) + L-Valine => AMP + H+ + Diphosphate + L-Valyl-tRNA(Val) in the cytosol. Valyl tRNA synthetase (EC 6.1.1.9), encoded by LLMG_RS12325_missing.